One subsystem of blankName (saracardoso/Metabolic_Models), a genome-scale metabolic model of Homo sapiens: 17 reactions and 14 genes.

1. MAR03240, EC 1.3.8.7, 1.3.8.8, 1.3.8.9, 1.3.99.-
   (13Z)-eicosenoyl-CoA + FAD -> FADH2 + trans,cis-2,13-eicosadienoyl-CoA  (mitochondria)
   Genes: ACADVL or ACADL or ACADM or ACAD9

2. MAR03241, EC 4.2.1.17
   H2O + trans,cis-2,13-eicosadienoyl-CoA -> 3(S)-hydroxy-13-cis-eicosenoyl-CoA  (mitochondria)
   Genes: HADHA and EHHADH and ECHS1

3. MAR03242, EC 1.1.1.35, 1.1.1.211
   3(S)-hydroxy-13-cis-eicosenoyl-CoA + NAD+ -> 3-oxo-13-cis-eicosenoyl-CoA + H+ + NADH  (mitochondria)
   Genes: HSD17B10 and HADHA and HADH

4. MAR03243, EC 2.3.1.16, 1.1.1.211
   3-oxo-13-cis-eicosenoyl-CoA + CoA -> acetyl-CoA + cis-vaccenoyl-CoA  (mitochondria)
   Genes: HADHA and HADHB and ACAA2

5. MAR03244, EC 1.3.8.7, 1.3.8.8, 1.3.8.9, 1.3.99.-
   cis-vaccenoyl-CoA + FAD -> FADH2 + trans,cis-octadeca-2,11-dienoyl-CoA  (mitochondria)
   Genes: ACADVL or ACADL or ACADM or ACAD9

6. MAR03245, EC 4.2.1.17
   H2O + trans,cis-octadeca-2,11-dienoyl-CoA -> (S)-3-hydroxy-11-cis-octadecenoyl-CoA  (mitochondria)
   Genes: HADHA and EHHADH and ECHS1

7. MAR03246, EC 1.1.1.35, 1.1.1.211
   (S)-3-hydroxy-11-cis-octadecenoyl-CoA + NAD+ -> 3-oxo-11-cis-octadecenoyl-CoA + H+ + NADH  (mitochondria)
   Genes: HSD17B10 and HADHA and HADH

8. MAR03247, EC 2.3.1.16, 1.1.1.211
   3-oxo-11-cis-octadecenoyl-CoA + CoA -> acetyl-CoA + palmitoleoyl-CoA  (mitochondria)
   Genes: HADHA and HADHB and ACAA2

9. MAR03250, EC 1.3.8.7, 1.3.8.8, 1.3.8.9, 1.3.99.-
   FAD + palmitoleoyl-CoA -> FADH2 + trans,cis-hexadeca-2,9-dienoyl-CoA  (mitochondria)
   Genes: ACADVL or ACADL or ACADM or ACAD9
   Evidence: PMID 1047780, 8973539, 11135616

10. MAR03252, EC 4.2.1.17
   H2O + trans,cis-hexadeca-2,9-dienoyl-CoA -> (S)-3-hydroxypalmitoleoyl-CoA  (mitochondria)
   Genes: HADHA and EHHADH and ECHS1
   Evidence: PMID 9920399, 10407780, 9568246, 7923814

11. MAR03254, EC 1.1.1.35, 1.1.1.211
   (S)-3-hydroxypalmitoleoyl-CoA + NAD+ -> 3-oxopalmitoleoyl-CoA + H+ + NADH  (mitochondria)
   Genes: HSD17B10 and HADHA and HADH
   Evidence: PMID 7923814, 8319713, 11427448, 9920399

12. MAR03256, EC 2.3.1.16, 1.1.1.211
   3-oxopalmitoleoyl-CoA + CoA -> (7Z)-tetradecenoyl-CoA + acetyl-CoA  (mitochondria)
   Genes: HADHA and HADHB and ACAA2
   Evidence: PMID 7923814, 9920399, 9568246

13. MAR03258, EC 1.3.8.7, 1.3.8.8, 1.3.8.9, 1.3.99.-
   (7Z)-tetradecenoyl-CoA + FAD -> FADH2 + trans,cis-myristo-2,7-dienoyl-CoA  (mitochondria)
   Genes: ACADVL or ACADL or ACADM or ACAD9
   Evidence: PMID 1047780, 8973539, 11135616

14. MAR03260, EC 4.2.1.17
   H2O + trans,cis-myristo-2,7-dienoyl-CoA -> cis-(3S)-hydroxytetradec-7-enoyl-CoA  (mitochondria)
   Genes: HADHA and EHHADH and ECHS1
   Evidence: PMID 9568246, 7923814, 9920399, 10407780

15. MAR03262, EC 1.1.1.35, 1.1.1.211
   cis-(3S)-hydroxytetradec-7-enoyl-CoA + NAD+ -> 3-oxomyrist-7-enoyl-CoA + H+ + NADH  (mitochondria)
   Genes: HSD17B10 and HADHA and HADH
   Evidence: PMID 8319713, 11427448, 9920399, 7923814

16. MAR03264, EC 2.3.1.16, 1.1.1.211
   3-oxomyrist-7-enoyl-CoA + CoA -> (5Z)-dodecenoyl-CoA + acetyl-CoA  (mitochondria)
   Genes: HADHA and HADHB and ACAA2
   Evidence: PMID 9920399, 9568246, 7923814

17. MAR03272, EC 5.3.3.8, 5.3.3.-
   (2E)-dodecenoyl-CoA <-> (5Z)-dodecenoyl-CoA  (mitochondria)
   Genes: ECH1 or ECI1 or ECI2
   Evidence: PMID 8486162
   KEGG R04100; MetaNetX MNXR108657, MNXR97183

Subsystem: Beta oxidation of unsaturated fatty acids (n-7) (mitochondrial)